One subsystem of Latilactobacillus_curvatus_ELA214117_testmultiplegenomes (TheMEMOLab/SalmonMicrobialGenomeAtlas_SMGA), a genome-scale metabolic model of Latilactobacillus curvatus: 7 reactions and 3 genes.

1. 4-(cytidine 5-diphospho)-2-C-methyl-D-erythritol kinase, EC 2.7.1.148
   4-(cytidine 5-diphospho)-2-C-methyl-D-erythritol + ATP -> 2-phospho-4-(cytidine 5-diphospho)-2-C-methyl-D-erythritol + ADP + H+  (cytosol)
   Genes: Latilactobacillus_curvatus_ELA214117__testmultiplegenomes.RAST.CDS.844

2. geranylgeranyltranstransferase, EC 2.5.1.81
   2-trans,6-trans,10-trans-geranylgeranyl diphosphate(3-) + Isopentenyl diphosphate -> all-trans-Pentaprenyl diphosphate + Diphosphate  (cytosol)
   Genes: Latilactobacillus_curvatus_ELA214117__testmultiplegenomes.RAST.CDS.787 or Latilactobacillus_curvatus_ELA214117__testmultiplegenomes.RAST.CDS.786

3. trans-pentaprenyltranstransferase, EC 2.5.1.-
   Isopentenyl diphosphate + all-trans-Pentaprenyl diphosphate -> all-trans-Hexaprenyl diphosphate + Diphosphate  (cytosol)
   Genes: Latilactobacillus_curvatus_ELA214117__testmultiplegenomes.RAST.CDS.787 or Latilactobacillus_curvatus_ELA214117__testmultiplegenomes.RAST.CDS.786

4. trans-hexaprenyltranstransferase, EC 2.5.1.-
   all-trans-Hexaprenyl diphosphate + Isopentenyl diphosphate -> all-trans-Heptaprenyl diphosphate + Diphosphate  (cytosol)
   Genes: Latilactobacillus_curvatus_ELA214117__testmultiplegenomes.RAST.CDS.787 and Latilactobacillus_curvatus_ELA214117__testmultiplegenomes.RAST.CDS.786

5. all-trans-Heptaprenyltransferase
   all-trans-Heptaprenyl diphosphate + Isopentenyl diphosphate -> all-trans-Octaprenyl diphosphate + Diphosphate  (cytosol)

6. di-trans,poly-cis-Decaprenyl-diphosphate:isopentenyl-diphosphate
   7 Isopentenyl diphosphate + trans,trans,cis-Geranylgeranyl diphosphate -> 7 Diphosphate + Undecaprenyl diphosphate  (cytosol)

7. prenyl transferase
   Farnesyl diphosphate + 4 Isopentenyl diphosphate -> all-trans-Heptaprenyl diphosphate + 4 Diphosphate  (cytosol)
   Genes: Latilactobacillus_curvatus_ELA214117__testmultiplegenomes.RAST.CDS.787 or Latilactobacillus_curvatus_ELA214117__testmultiplegenomes.RAST.CDS.786

Subsystem: Terpenoid backbone biosynthesis